GCA_003086375-draft (mjrimon/Sulfolobus-panGEM): L-isoleucine biosynthesis IV
Organism: an organism or community that the file does not name
8 reactions and 3 genes.

- ATP + CoA + Propionate → H+ + AMP + PPi + Propionyl-CoA in the cytosol. Propanoate:CoA ligase (AMP-forming) (EC 6.2.1.17), encoded by PVU70604.1.
- 2,3-Dihydroxy-isovalerate → H2O + 3-Methyl-2-oxobutanoate in the cytosol. 2,3-Dihydroxy-3-methylbutanoate hydro-lyase (EC 4.2.1.9), encoded by PVU69228.1.
- ATP + Propionate → PPi + Propionyladenylate in the cytosol. ATP:propanoate adenylyltransferase (EC 6.2.1.17), encoded by PVU70604.1.
- CoA + Propionyladenylate → H+ + AMP + Propionyl-CoA in the cytosol. Propionyladenylate:CoA propionyltransferase (EC 6.2.1.17), encoded by PVU70604.1.
- H+ + NADPH + 2-Aceto-2-hydroxybutanoate ⇌ NADP + 2,3-Dihydroxy-3-methylvalerate in the cytosol. ketol-acid reductoisomerase (2-Acetolactate) (EC 1.1.1.383), encoded by PVU69673.1.
- 2,3-Dihydroxy-3-methylvalerate → H2O + 3MOP in the cytosol. (R)-2,3-Dihydroxy-3-methylpentanoate hydro-lyase (EC 4.2.1.9), encoded by PVU69228.1.
- 2,3-Dihydroxy-3-methylvalerate → H2O + (R)-2-Oxo-3-methylpentanoate in the cytosol. dihydroxy-acid dehydratase (2,3-dihydroxy-3-methylpentanoate) (EC 4.2.1.9), encoded by PVU69228.1.
- (2R)-2,3-dihydroxy-3-methylbutanoate → H2O + 3-Methyl-2-oxobutanoate in the cytosol. (R)-2,3-Dihydroxy-3-methylbutanoate hydro-lyase (EC 4.2.1.9), encoded by PVU69228.1.

Genes: PVU70604.1, PVU69228.1, PVU69673.1